One subsystem of Published model iVM679, a genome-scale metabolic model of an organism that the file does not name: 5 reactions.
The model file names no subsystems; reactions are grouped by the subsystem or pathway that their identifiers have in BiGG, VMH, KEGG or MetaCyc, so a group may be only a fragment of its pathway.

1. frdo, EC 1.18.1.2
   fdxrd + nadp → fdxox + h + nadph  (cytoplasm)

2. NADPH Quinone Reductase
   h + mqn6 + nadph → mql6 + nadp  (cytoplasm)

3. Cytochrome bc1 complex (complex III)
   2 ficytcc553 [cytoplasm] + 2 h [cytoplasm] + mql6 [cytoplasm] → 2 focytcc553 [cytoplasm] + 4 h [extracellular] + mqn6 [cytoplasm]

4. hyda
   h2 [extracellular] + 2 h [cytoplasm] + mqn6 [cytoplasm] → 2 h [extracellular] + mql6 [cytoplasm]

5. fadox
   fadh2 + mqn6 → fad + mql6  (cytoplasm)

Subsystem: Respiratory chain